SRR22360817_bin.20 (ParkinsonLab/Chicken_microbiome): mandelate degradation I
Organism: an organism or community that the file does not name
6 reactions and 2 genes.

1. 4-hydroxybenzaldehyde:NAD+ oxidoreductase, EC 1.2.1.28
   H2O + NAD + p-Hydroxybenzaldehyde ⇌ 2 H+ + NADH + 4-Hydroxybenzoate  (cytosol)
   Genes: k141_149502_1_1389

2. Benzaldehyde:NAD+ oxidoreductase, EC 1.2.1.29
   H2O + NAD + Benzaldehyde ⇌ 2 H+ + NADH + Benzoate  (cytosol)
   Genes: k141_149502_4_1392

3. p-Methylbenzaldehyde:NADP+ oxidoreductase, EC 1.2.1.28
   H2O + NADP + p-Tolualdehyde ⇌ 2 H+ + NADPH + Toluate  (cytosol)
   Genes: k141_149502_1_1389

4. rxn03934, EC 1.2.1.28
   H2O + NADP + o-Tolualdehyde ⇌ 2 H+ + NADPH + o-Toluate  (cytosol)
   Genes: k141_149502_1_1389

5. rxn03935, EC 1.2.1.28
   H2O + NADP + m-Tolualdehyde ⇌ 2 H+ + NADPH + m-toluate  (cytosol)
   Genes: k141_149502_1_1389

6. 3-hydroxybenzaldehyde:NAD+ oxidoreductase, EC 1.2.1.28
   H2O + NAD + 3-Hydroxybenzaldehyde ⇌ 2 H+ + NADH + 3-Hydroxybenzoate  (cytosol)
   Genes: k141_149502_1_1389

Genes: k141_149502_1_1389, k141_149502_4_1392